# Pathogenic Escherichia coli infection - Escherichia coli JJ1886
KEGG pathway ecoj05130
Organism: Escherichia coli JJ1886 (Prokaryotes > Bacteria > Enterobacteria > Escherichia)
The steps and any description are KEGG's general ones. This genome's genes are matched to them by orthology.
Class: Human Diseases > Infectious disease: bacterial

[Genes]
* P423_07970: glyceraldehyde-3-phosphate dehydrogenase [K00134; EC 1.2.1.12]
* P423_09465: glyceraldehyde-3-phosphate dehydrogenase [K00134; EC 1.2.1.12]
